Ubiquinone and other terpenoid-quinone biosynthesis in Streptococcus pneumoniae GA49194
Subsystem of AGORA2 Streptococcus pneumoniae GA49194, a genome-scale metabolic model of Streptococcus pneumoniae GA49194, version 2.01. It holds 21 reactions and 1 gene.

1. oxidoreductase (2OMMBOX), EC 1.14.13.-
   2-Octaprenyl-3-methyl-6-methoxy-1,4-benzoquinone + NADPH + O2 => H2O + NADP+ + 2-Octaprenyl-3-methyl-5-hydroxy-6-methoxy-1,4-benzoquinone  (cytosol)

2. 3-demethylubiquinone-9 3-o-methyltransferase (DMQMT2), EC 2.1.1.64
   S-Adenosyl-L-methionine + 2-Octaprenyl-3-methyl-5-hydroxy-6-methoxy-1,4-benzoquinone <=> S-Adenosyl-L-homocysteine + Ubiquinone-8  (cytosol)

3. S-adenosylmethione:2-demthylmenaquinone methyltransferase (menaquinone 7), reversed (AMMQT7rev), EC 2.1.1.163
   S-Adenosyl-L-homocysteine + H+ + Menaquinone 7 => 2-Demethylmenaquinone 7 + S-Adenosyl-L-methionine  (cytosol)

4. 1,4-dihydroxy-2-naphthoate polyprenyltransferase (DHNAOT7), EC 2.5.1.74
   2-Demethylmenaquinone 7 + CO2 + NADH + Diphosphate => 1,4-Dihydroxy-2-naphthoate + all-trans-Heptaprenyl diphosphate + NAD+  (cytosol)

5. 1,4-dihydroxy-2-naphthoate octaprenyltransferase (DHNAOT4), EC 2.5.1.74
   1,4-Dihydroxy-2-naphthoate + H+ + all-trans-Octaprenyl diphosphate => 2-Demethylmenaquinol 8 + CO2 + Diphosphate  (cytosol)

6. S-adenosylmethione:2-demthylmenaquinone methyltransferase (menaquinone 8) (AMMQT8r)
   2-Demethylmenaquinone 8 + S-Adenosyl-L-methionine <=> S-Adenosyl-L-homocysteine + H+ + Menaquinone 8  (cytosol)
   Genes: 760852.3.1511.peg

7. 3-Dimethylubiquinonol 3-methyltransferase (DMQMT), EC 2.1.1.64
   2-Octaprenyl-3-methyl-5-hydroxy-6-methoxy-1,4-benzoquinol + S-Adenosyl-L-methionine => S-Adenosyl-L-homocysteine + H+ + Ubiquinol-8  (cytosol)

8. 2-octaprenyl-6-hydroxyphenol methylase (OHPHM), EC 2.1.1.222, 2.1.1.64
   2-Octaprenyl-6-hydroxyphenol + S-Adenosyl-L-methionine => 2-Octaprenyl-6-methoxyphenol + S-Adenosyl-L-homocysteine + H+  (cytosol)

9. 2-octaprenyl-6-methoxyphenol hydroxylase (2OMPHH), EC 1.14.13.-
   2-Octaprenyl-6-methoxyphenol + O2 => 2-Octaprenyl-6-methoxy-1,4-benzoquinone + H2O  (cytosol)

10. 2-octaprenyl-6-methoxyphenol hydroxylase (anaerobic) (OMPHHX3), EC 1.14.13.-
   2-Octaprenyl-6-methoxyphenol + 2 ATP + 3 H2O + NAD+ => 2-Octaprenyl-6-methoxy-1,4-benzoquinol + 2 ADP + 3 H+ + NADH + 2 phosphate  (cytosol)

11. 2-Octaprenyl-6-methoxy-benzoquinol methylase (OMBZLM), EC 2.1.1.201
   2-Octaprenyl-6-methoxy-1,4-benzoquinol + S-Adenosyl-L-methionine => 2-Octaprenyl-3-methyl-6-methoxy- 1,4-benzoquinol + S-Adenosyl-L-homocysteine + H+  (cytosol)

12. 2-Octaprenyl-3-methyl-6-methoxy-1,4-benzoquinol hydroxylase (anaerobic) (OMMBLHX3), EC 1.14.13.-
   2-Octaprenyl-3-methyl-6-methoxy- 1,4-benzoquinol + 2 ATP + 3 H2O + NAD+ => 2-Octaprenyl-3-methyl-5-hydroxy-6-methoxy-1,4-benzoquinol + 2 ADP + 3 H+ + NADH + 2 phosphate  (cytosol)

13. Chorismate pyruvate lyase (CHRPL), EC 4.1.3.40
   chorismate => 4-hydroxybenzoate + Pyruvate  (cytosol)

14. Hydroxybenzoate octaprenyltransferase (HBZOPT), EC 2.5.1.39
   4-hydroxybenzoate + all-trans-Octaprenyl diphosphate => 3-Octaprenyl-4-hydroxybenzoate + Diphosphate  (cytosol)

15. Octaprenyl-hydroxybenzoate decarboxylase (OPHBDC), EC 4.1.1.-
   3-Octaprenyl-4-hydroxybenzoate + H+ => 2-Octaprenylphenol + CO2  (cytosol)

16. 2-Octaprenylphenol hydroxylase (anaerobic) (OPHHX3)
   2-Octaprenylphenol + 2 ATP + 3 H2O + NAD+ => 2-Octaprenyl-6-hydroxyphenol + 2 ADP + 3 H+ + NADH + 2 phosphate  (cytosol)

17. 2 succinyl 6 hydroxy 2 4 cyclohexadiene 1 carboxylate synthase (2S6HCC), EC 4.2.99.20, 2.2.1.9
   2-Oxoglutarate + H+ + Isochorismate <=> 2-Succinyl-6-hydroxy-2,4-cyclohexadiene-1-carboxylate + CO2 + Pyruvate  (cytosol)

18. O-succinylbenzoate-CoA synthase (SUCBZS), EC 4.2.1.-
   2-Succinyl-6-hydroxy-2,4-cyclohexadiene-1-carboxylate => H2O + o-Succinylbenzoate  (cytosol)

19. o-succinylbenzoate-CoA ligase (SUCBZL), EC 6.2.1.26
   ATP + CoA + o-Succinylbenzoate => AMP + Diphosphate + O-Succinylbenzoyl-CoA  (cytosol)

20. naphthoate synthase (NPHS), EC 4.1.3.36
   O-Succinylbenzoyl-CoA => CoA + 1,4-Dihydroxy-2-naphthoate  (cytosol)

21. isochorismate synthase (ICHORS), EC 5.4.99.6
   chorismate <=> Isochorismate  (cytosol)